Starch and sucrose metabolism in Mycobacterium houstonense type strain ATCC 49403
Subsystem of EMBL GEMs Mycobacterium houstonense type strain ATCC 49403, a genome-scale metabolic model of Mycobacterium houstonense type strain ATCC 49403. It holds 3 reactions and 3 genes.
The model file names no subsystems; reactions are grouped by the subsystem or pathway that their identifiers have in BiGG, VMH, KEGG or MetaCyc, so a group may be only a fragment of its pathway.

reaction | equation | compartment | EC | gene rule | PMID
Beta-glucosidase | H2O + Cellobiose -> 2 D-Glucose | cytosol | 3.2.1.74 | WP_084459135.1 | -
Alpha glucosidase | H2O + Maltose -> 2 D-Glucose | cytosol | 3.2.1.20 | WP_066898370.1 | -
Maltose phosphorylase | Maltose + Phosphate -> D-Glucose + Beta D Glucose 1 phosphate | cytosol | 2.4.1.8 | WP_066903993.1 | -

Genes: WP_084459135.1, WP_066898370.1, WP_066903993.1